D-Glutamine and D-glutamate metabolism in Lacticaseibacillus paracasei NRIC 1981
Subsystem of Lactobacillus paracasei NRIC 1981 (Tjmoutinho/Lactobacillus), a genome-scale metabolic model of Lacticaseibacillus paracasei NRIC 1981. It holds 3 reactions and 3 genes.
The model file names no subsystems; reactions are grouped by the subsystem or pathway that their identifiers have in BiGG, VMH, KEGG or MetaCyc, so a group may be only a fragment of its pathway.

- L-Glutamate <=> D-Glutamate in the cytosol. glutamate racemase (EC 5.1.1.3), encoded by 1435040_._3_._peg_._1906 or 1435040_._3_._peg_._2692.
- ATP + D-Glutamate + UDP-N-acetylmuramoyl-L-alanine => ADP + Phosphate + H+ + UDP-N-acetylmuramoyl-L-alanyl-D-glutamate in the cytosol. UDP-N-acetylmuramoyl-L-alanine:D-glutamate ligase(ADP-forming) (EC 6.3.2.9), encoded by 1435040_._3_._peg_._477.
- ATP + L-Alanine + UDP-MurNAc => ADP + Phosphate + H+ + UDP-N-acetylmuramoyl-L-alanine in the cytosol. UDP-N-acetylmuramate:L-alanine ligase (ADP-forming) (EC 6.3.2.8), no gene assigned.